Pathway: Metabolic pathways - Mycobacterium tuberculosis EAI5/NITR206 (part 4 of 8)
KEGG pathway mtue01100
Organism: Mycobacterium tuberculosis EAI5/NITR206 (Prokaryotes > Bacteria > Actinomycetota > Mycobacterium)
Projected from a reference pathway through KEGG orthologs, so not all of it need apply to this organism.

[Tetrahydrofolate biosynthesis, GTP => THF (module M00126, partly present)]
Step 4: 2,5-Diamino-6-(5'-triphosphoryl-3',4'-trihydroxy-2'-oxopentyl)-amino-4-oxopyrimidine <=> 7,8-Dihydroneopterin 3'-triphosphate. 7,8-Dihydroneopterin 3'-triphosphate + H2O <=> 2,5-Diamino-6-(5'-triphosphoryl-3',4'-trihydroxy-2'-oxopentyl)-amino-4-oxopyrimidine (R04639, EC 3.5.4.16). Catalysed by GTP cyclohydrolase IA: folE.
Step 5: 7,8-Dihydroneopterin 3'-triphosphate <=> Dihydroneopterin phosphate. Reaction R04638. No gene is listed for this step.
Step 6: Dihydroneopterin phosphate <=> 7,8-Dihydroneopterin. Reaction R04621. No gene is listed for this step.
Step 7: 7,8-Dihydroneopterin <=> 6-(Hydroxymethyl)-7,8-dihydropterin. 7,8-Dihydroneopterin <=> Glycolaldehyde + 6-(Hydroxymethyl)-7,8-dihydropterin (R03504, EC 4.1.2.25). Catalysed by 7,8-dihydroneopterin aldolase/epimerase/oxygenase: J114_19280.
Step 8: 6-(Hydroxymethyl)-7,8-dihydropterin <=> 6-Hydroxymethyl-7,8-dihydropterin diphosphate. ATP + 6-(Hydroxymethyl)-7,8-dihydropterin <=> AMP + 6-Hydroxymethyl-7,8-dihydropterin diphosphate (R03503, EC 2.7.6.3). Catalysed by 2-amino-4-hydroxy-6-hydroxymethyldihydropteridine diphosphokinase: J114_19275.
Step 9: From the product of step 7: 6-(Hydroxymethyl)-7,8-dihydropterin <=> Dihydropteroate. 6-(Hydroxymethyl)-7,8-dihydropterin + 4-Aminobenzoate <=> Dihydropteroate + H2O (R03066, EC 2.5.1.15). Catalysed by dihydropteroate synthase: J114_06510, J114_19285.
Step 10: From the product of step 8: 6-Hydroxymethyl-7,8-dihydropterin diphosphate <=> Dihydropteroate. 6-Hydroxymethyl-7,8-dihydropterin diphosphate + 4-Aminobenzoate <=> Diphosphate + Dihydropteroate (R03067, EC 2.5.1.15). Catalysed by dihydropteroate synthase: J114_06510, J114_19285.
Step 11: Dihydropteroate <=> Dihydrofolate. ATP + Dihydropteroate + L-Glutamate <=> ADP + Orthophosphate + Dihydrofolate (R02237, EC 6.3.2.12, 6.3.2.17). Catalysed by dihydrofolate synthase / folylpolyglutamate synthase: J114_13120.
Step 12: Dihydrofolate <=> Tetrahydrofolate. Tetrahydrofolate + NAD+ <=> Dihydrofolate + NADH + H+ (R00936, EC 1.5.1.3). Catalysed by dihydrofolate reductase: J114_14740. Alternatively: Tetrahydrofolate + NADP+ <=> Dihydrofolate + NADPH + H+ (R00939, EC 1.5.1.3). Catalysed by dihydrofolate reductase: J114_14740.

[Reductive citrate cycle (Arnon-Buchanan cycle) (module M00173, partly present)]
Step 1: Acetyl-CoA <=> Pyruvate. Reaction R01196 (J114_13150, J114_13145), as in the alternative to steps 1-3 of module M00307.
Step 2: Pyruvate <=> Phosphoenolpyruvate. ATP + Pyruvate + Orthophosphate <=> AMP + Phosphoenolpyruvate + Diphosphate (R00206, EC 2.7.9.1). Catalysed by pyruvate, orthophosphate dikinase: J114_06080.
Step 3: Phosphoenolpyruvate <=> Oxaloacetate. Reaction R00345. No gene is listed for this step.
  Alternative to steps 2-3: Pyruvate <=> Oxaloacetate. ATP + Pyruvate + HCO3- <=> ADP + Orthophosphate + Oxaloacetate (R00344, EC 6.4.1.1). Catalysed by pyruvate carboxylase: J114_15850.
Step 4: Oxaloacetate <=> (S)-Malate. Reaction R00342 (J114_06685), as in step 10 of module M00009.
Step 5: (S)-Malate <=> Fumarate. Reaction R01082 (fumC), as in step 9 of module M00009.
Step 6: Fumarate <=> Succinate. Reaction R02164 (sdhA, J114_01350, sdhB, J114_17785, J114_17790, J114_08335, J114_08340, J114_08345, J114_08350), as in step 8 of module M00009.
Step 7: Succinate <=> Succinyl-CoA. Reaction R00405 (J114_05115, sucC), as in step 7 of module M00009.
Step 8: Succinyl-CoA <=> 2-Oxoglutarate. Reaction R01197 (J114_13150, J114_13145), as in the alternative to steps 4-5 of module M00009.
Step 9: 2-Oxoglutarate <=> Isocitrate. Reaction R00267 (J114_00365, J114_17895), as in step 3 of module M00009.
Step 10: Isocitrate <=> cis-Aconitate. Reaction R01900 (J114_07920), as in step 2 of module M00009.
Step 11: cis-Aconitate <=> Citrate. Reaction R01325 (J114_07920), as in step 2 of module M00009.
Step 12: Citrate <=> (3S)-Citryl-CoA. Reaction R01322. No gene is listed for this step.
Step 13: (3S)-Citryl-CoA <=> Oxaloacetate + Acetyl-CoA. Reaction R00354. No gene is listed for this step.

[Heme biosynthesis, plants and bacteria, glutamate => heme (module M00121, partly present)]
Step 1: L-Glutamate <=> L-Glutamyl-tRNA(Glu). tRNA(Glu) + L-Glutamate + ATP <=> L-Glutamyl-tRNA(Glu) + Diphosphate + AMP (R05578, EC 6.1.1.17). Catalysed by glutamyl-tRNA synthetase: gltX (J114_15980).
Step 2: L-Glutamyl-tRNA(Glu) <=> (S)-4-Amino-5-oxopentanoate. Reaction R04109 (hemA), as in step 1 of module M00926.
Step 3: (S)-4-Amino-5-oxopentanoate <=> 5-Aminolevulinate. Reaction R02272 (J114_02800), as in step 2 of module M00926.
Step 4: 5-Aminolevulinate <=> Porphobilinogen. Reaction R00036 (J114_02735), as in step 3 of module M00926.
Step 5: Porphobilinogen <=> Hydroxymethylbilane. Reaction R00084 (hemC), as in step 4 of module M00926.
Step 6: Hydroxymethylbilane <=> Uroporphyrinogen III. Reaction R03165 (J114_01410, J114_02730), as in step 5 of module M00926.
Step 7: Uroporphyrinogen III <=> Coproporphyrinogen III. Reaction R03197 (hemE), as in step 6 of module M00926.
Step 8: Coproporphyrinogen III <=> Protoporphyrinogen IX. Reaction R03220 or R06895. No gene is listed for this step.
Step 9: Protoporphyrinogen IX <=> Protoporphyrin. Protoporphyrinogen IX + 3 Oxygen <=> Protoporphyrin + 3 Hydrogen peroxide (R03222, EC 1.3.3.4). Catalysed by protoporphyrinogen/coproporphyrinogen III oxidase: J114_14290.
Step 10: Protoporphyrin <=> Heme. Protoporphyrin + Fe2+ <=> Heme + 2 H+ (R00310, EC 4.98.1.1). Catalysed by protoporphyrin/coproporphyrin ferrochelatase: hemH.

[Riboflavin biosynthesis, plants and bacteria, GTP => riboflavin/FMN/FAD (module M00125, partly present)]
Step 1: GTP <=> 2,5-Diamino-6-(5-phospho-D-ribosylamino)pyrimidin-4(3H)-one. GTP + 4 H2O <=> Formate + 2,5-Diamino-6-(5-phospho-D-ribosylamino)pyrimidin-4(3H)-one + 2 Orthophosphate (R00425, EC 3.5.4.25). Catalysed by 3,4-dihydroxy 2-butanone 4-phosphate synthase / GTP cyclohydrolase II: J114_07595, J114_10345.
Step 2: 2,5-Diamino-6-(5-phospho-D-ribosylamino)pyrimidin-4(3H)-one <=> 5-Amino-6-(5'-phosphoribosylamino)uracil. 2,5-Diamino-6-(5-phospho-D-ribosylamino)pyrimidin-4(3H)-one + H2O <=> 5-Amino-6-(5'-phosphoribosylamino)uracil + Ammonia (R03459, EC 3.5.4.26). Catalysed by diaminohydroxyphosphoribosylaminopyrimidine deaminase / 5-amino-6-(5-phosphoribosylamino)uracil reductase: J114_07560.
Step 3: 5-Amino-6-(5'-phosphoribosylamino)uracil <=> 5-Amino-6-(5'-phospho-D-ribitylamino)uracil. 5-Amino-6-(5'-phospho-D-ribitylamino)uracil + NADP+ <=> 5-Amino-6-(5'-phosphoribosylamino)uracil + NADPH + H+ (R03458, EC 1.1.1.193). Catalysed by diaminohydroxyphosphoribosylaminopyrimidine deaminase / 5-amino-6-(5-phosphoribosylamino)uracil reductase: J114_07560.
Step 4: 5-Amino-6-(5'-phospho-D-ribitylamino)uracil <=> 5-Amino-6-(1-D-ribitylamino)uracil. Reaction R07280. No gene is listed for this step.
Step 5: New starting compound: D-Ribulose 5-phosphate <=> L-3,4-Dihydroxybutan-2-one 4-phosphate. D-Ribulose 5-phosphate <=> L-3,4-Dihydroxybutan-2-one 4-phosphate + Formate (R07281, EC 4.1.99.12). Catalysed by 3,4-dihydroxy 2-butanone 4-phosphate synthase / GTP cyclohydrolase II: J114_07595, J114_10345.
Step 6: 5-Amino-6-(1-D-ribitylamino)uracil + L-3,4-Dihydroxybutan-2-one 4-phosphate <=> 6,7-Dimethyl-8-(D-ribityl)lumazine. 5-Amino-6-(1-D-ribitylamino)uracil + L-3,4-Dihydroxybutan-2-one 4-phosphate <=> 6,7-Dimethyl-8-(D-ribityl)lumazine + 2 H2O + Orthophosphate (R04457, EC 2.5.1.78). Catalysed by 6,7-dimethyl-8-ribityllumazine synthase: ribH (J114_07600).
Step 7: 6,7-Dimethyl-8-(D-ribityl)lumazine <=> Riboflavin. 2 6,7-Dimethyl-8-(D-ribityl)lumazine <=> Riboflavin + 5-Amino-6-(1-D-ribitylamino)uracil (R00066, EC 2.5.1.9). Catalysed by riboflavin synthase: J114_07575.
Step 8: Riboflavin <=> FMN. ATP + Riboflavin <=> ADP + FMN (R00549, EC 2.7.1.26). Catalysed by riboflavin kinase / FMN adenylyltransferase: J114_14860.
Step 9: FMN <=> FAD. ATP + FMN <=> Diphosphate + FAD (R00161, EC 2.7.7.2). Catalysed by riboflavin kinase / FMN adenylyltransferase: J114_14860.

[Menaquinone biosynthesis, chorismate (+ polyprenyl-PP) => menaquinol (module M00116, partly present)]
Step 1: Chorismate <=> Isochorismate (R01717, EC 5.4.4.2). Catalysed by isochorismate synthase: J114_17215.
Step 2: Isochorismate <=> 2-Succinyl-5-enolpyruvyl-6-hydroxy-3-cyclohexene-1-carboxylate. Isochorismate + 2-Oxoglutarate <=> 2-Succinyl-5-enolpyruvyl-6-hydroxy-3-cyclohexene-1-carboxylate + CO2 (R08165, EC 2.2.1.9). Catalysed by 2-succinyl-5-enolpyruvyl-6-hydroxy-3-cyclohexene-1-carboxylate synthase: J114_02970.
Step 3: 2-Succinyl-5-enolpyruvyl-6-hydroxy-3-cyclohexene-1-carboxylate <=> (1R,6R)-6-Hydroxy-2-succinylcyclohexa-2,4-diene-1-carboxylate. Reaction R08166. No gene is listed for this step.
Step 4: (1R,6R)-6-Hydroxy-2-succinylcyclohexa-2,4-diene-1-carboxylate <=> 2-Succinylbenzoate. 2-Succinylbenzoate + H2O <=> (1R,6R)-6-Hydroxy-2-succinylcyclohexa-2,4-diene-1-carboxylate (R04031, EC 4.2.1.113). Catalysed by o-succinylbenzoate synthase: J114_02960.
Step 5: 2-Succinylbenzoate <=> 2-Succinylbenzoyl-CoA. ATP + 2-Succinylbenzoate + CoA <=> AMP + Diphosphate + 2-Succinylbenzoyl-CoA (R04030, EC 6.2.1.26). Catalysed by o-succinylbenzoate---CoA ligase: J114_02905.
Step 6: 2-Succinylbenzoyl-CoA <=> 1,4-Dihydroxy-2-naphthoyl-CoA. 2-Succinylbenzoyl-CoA <=> 1,4-Dihydroxy-2-naphthoyl-CoA + H2O (R07263, EC 4.1.3.36). Catalysed by naphthoate synthase: J114_02935.
Step 7: 1,4-Dihydroxy-2-naphthoyl-CoA <=> 1,4-Dihydroxy-2-naphthoate. 1,4-Dihydroxy-2-naphthoyl-CoA + H2O <=> 1,4-Dihydroxy-2-naphthoate + CoA (R07262, EC 3.1.2.28). Catalysed by 1,4-dihydroxy-2-naphthoyl-CoA hydrolase: J114_09850.
Step 8: 1,4-Dihydroxy-2-naphthoate + all-trans-Polyprenyl diphosphate <=> Demethylmenaquinol. all-trans-Polyprenyl diphosphate + 1,4-Dihydroxy-2-naphthoate <=> Demethylmenaquinol + Diphosphate + CO2 (R10757, EC 2.5.1.74). Catalysed by 1,4-dihydroxy-2-naphthoate polyprenyltransferase: J114_02860.
Step 9: Demethylmenaquinol <=> Menaquinol. Demethylmenaquinol + S-Adenosyl-L-methionine <=> Menaquinol + S-Adenosyl-L-homocysteine (R09736, EC 2.1.1.163). Catalysed by demethylmenaquinone methyltransferase / 2-methoxy-6-polyprenyl-1,4-benzoquinol methylase: ubiE (J114_02985).

[Cobalamin biosynthesis, aerobic, uroporphyrinogen III => precorrin 2 => cobyrinate a,c-diamide (module M00925, partly present)]
Step 1: Uroporphyrinogen III <=> Precorrin 2. Reaction R03194 (J114_15180, J114_02730), as in step 6 of module M00846.
Step 2: Precorrin 2 <=> Precorrin 3A. S-Adenosyl-L-methionine + Precorrin 2 <=> S-Adenosyl-L-homocysteine + Precorrin 3A + H+ (R03948, EC 2.1.1.130). Catalysed by precorrin-2 C20-methyltransferase / precorrin-3B C17-methyltransferase: J114_11060.
Step 3: Precorrin 3A <=> Precorrin 3B. Precorrin 3A + Oxygen + NADH + H+ <=> Precorrin 3B + NAD+ + H2O (R05217, EC 1.14.13.83). Catalysed by precorrin-3B synthase: J114_11050.
Step 4: Precorrin 3B <=> Precorrin 4. S-Adenosyl-L-methionine + Precorrin 3B <=> S-Adenosyl-L-homocysteine + Precorrin 4 (R05180, EC 2.1.1.131). Catalysed by precorrin-2 C20-methyltransferase / precorrin-3B C17-methyltransferase: J114_11060.
Step 5: Precorrin 4 <=> Precorrin 5. S-Adenosyl-L-methionine + Precorrin 4 <=> S-Adenosyl-L-homocysteine + Precorrin 5 (R05181, EC 2.1.1.133). Catalysed by precorrin-4/cobalt-precorrin-4 C11-methyltransferase: J114_11090.
Step 6: Precorrin 5 <=> Precorrin 6X. Reaction R05219. No gene is listed for this step.
Step 7: Precorrin 6X <=> Precorrin 6Y. Reaction R05150. No gene is listed for this step.
Step 8: Precorrin 6Y <=> Precorrin 8X. 2 S-Adenosyl-L-methionine + Precorrin 6Y <=> 2 S-Adenosyl-L-homocysteine + Precorrin 8X + CO2 (R05149, EC 2.1.1.132). Catalysed by precorrin-6B C5,15-methyltransferase / cobalt-precorrin-6B C5,C15-methyltransferase: J114_11095.
Step 9: Precorrin 8X <=> Hydrogenobyrinate (R05177, EC 5.4.99.61). Catalysed by precorrin-8X/cobalt-precorrin-8 methylmutase: cobH (J114_11055).
Step 10: Hydrogenobyrinate <=> Hydrogenobyrinate a,c diamide. Hydrogenobyrinate + 2 L-Glutamine + 2 ATP + 2 H2O <=> Hydrogenobyrinate a,c diamide + 2 Orthophosphate + 2 L-Glutamate + 2 ADP (R05224, EC 6.3.5.9). Catalysed by cobyrinic acid a,c-diamide synthase: J114_15185.
Step 11: Hydrogenobyrinate a,c diamide <=> Cob(II)yrinate a,c diamide. Reaction R05227. No gene is listed for this step.

[Leucine degradation, leucine => acetoacetate + acetyl-CoA (module M00036, partly present)]
Step 1: L-Leucine <=> 4-Methyl-2-oxopentanoate. L-Leucine + 2-Oxoglutarate <=> 4-Methyl-2-oxopentanoate + L-Glutamate (R01090, EC 2.6.1.42). Catalysed by branched-chain amino acid aminotransferase: J114_11835.
Step 2: 4-Methyl-2-oxopentanoate + Enzyme N6-(lipoyl)lysine => [Dihydrolipoyllysine-residue (2-methylpropanoyl)transferase] S-(3-methylbutanoyl)dihydrolipoyllysine. 4-Methyl-2-oxopentanoate + Thiamin diphosphate <=> 3-Methyl-1-hydroxybutyl-ThPP + CO2 (R07601, EC 1.2.4.4). Catalysed by 2-oxoisovalerate dehydrogenase E1 component subunit alpha: J114_13355; 2-oxoisovalerate dehydrogenase E1 component subunit beta: J114_13350. Then: 3-Methyl-1-hydroxybutyl-ThPP + Enzyme N6-(lipoyl)lysine <=> [Dihydrolipoyllysine-residue (2-methylpropanoyl)transferase] S-(3-methylbutanoyl)dihydrolipoyllysine + Thiamin diphosphate (R07602, EC 1.2.4.4). Catalysed by 2-oxoisovalerate dehydrogenase E1 component subunit alpha: J114_13355; 2-oxoisovalerate dehydrogenase E1 component subunit beta: J114_13350.
Step 3: [Dihydrolipoyllysine-residue (2-methylpropanoyl)transferase] S-(3-methylbutanoyl)dihydrolipoyllysine <=> 3-Methylbutanoyl-CoA + Enzyme N6-(dihydrolipoyl)lysine. 3-Methylbutanoyl-CoA + Enzyme N6-(dihydrolipoyl)lysine <=> CoA + [Dihydrolipoyllysine-residue (2-methylpropanoyl)transferase] S-(3-methylbutanoyl)dihydrolipoyllysine (R04097, EC 2.3.1.168). Catalysed by 2-oxoisovalerate dehydrogenase E2 component (dihydrolipoyl transacylase): J114_13345.
Step 4: Enzyme N6-(dihydrolipoyl)lysine <=> Enzyme N6-(lipoyl)lysine. Reaction R07618 (J114_02460), as in step 6 of module M00009.
Step 5: From the product of step 3: 3-Methylbutanoyl-CoA <=> 3-Methylcrotonyl-CoA. 3-Methylbutanoyl-CoA + FAD <=> 3-Methylcrotonyl-CoA + FADH2 (R04095, EC 1.3.8.7). Catalysed by acyl-CoA dehydrogenase: J114_00720, J114_00855, J114_01265, J114_05250, J114_16805.
Step 6: 3-Methylcrotonyl-CoA <=> 3-Methylglutaconyl-CoA. ATP + 3-Methylcrotonyl-CoA + HCO3- <=> ADP + Orthophosphate + 3-Methylglutaconyl-CoA (R04138, EC 6.4.1.4). Catalysed by 3-methylcrotonyl-CoA carboxylase alpha subunit: J114_13375; 3-methylcrotonyl-CoA carboxylase beta subunit: J114_13380.
Step 7: 3-Methylglutaconyl-CoA <=> (S)-3-Hydroxy-3-methylglutaryl-CoA. Reaction R02085. No gene is listed for this step.
Step 8: (S)-3-Hydroxy-3-methylglutaryl-CoA <=> Acetoacetate. Reaction R01360. No gene is listed for this step.

[Shikimate pathway, phosphoenolpyruvate + erythrose-4P => chorismate (module M00022, partly present)]
Step 1: Phosphoenolpyruvate + D-Erythrose 4-phosphate <=> 2-Dehydro-3-deoxy-D-arabino-heptonate 7-phosphate. Phosphoenolpyruvate + D-Erythrose 4-phosphate + H2O <=> 2-Dehydro-3-deoxy-D-arabino-heptonate 7-phosphate + Orthophosphate (R01826, EC 2.5.1.54). Catalysed by 3-deoxy-7-phosphoheptulonate synthase: J114_11665.
Step 2: 2-Dehydro-3-deoxy-D-arabino-heptonate 7-phosphate <=> 3-Dehydroquinate. 2-Dehydro-3-deoxy-D-arabino-heptonate 7-phosphate <=> 3-Dehydroquinate + Orthophosphate (R03083, EC 4.2.3.4). Catalysed by 3-dehydroquinate synthase: aroB (J114_13585).
Step 3: 3-Dehydroquinate <=> 3-Dehydroshikimate. 3-Dehydroquinate <=> 3-Dehydroshikimate + H2O (R03084, EC 4.2.1.10). Catalysed by 3-dehydroquinate dehydratase II: J114_13580.
Step 4: 3-Dehydroshikimate <=> Shikimate. Reaction R02413. No gene is listed for this step.
Step 5: Shikimate <=> Shikimate 3-phosphate. ATP + Shikimate <=> ADP + Shikimate 3-phosphate (R02412, EC 2.7.1.71). Catalysed by shikimate kinase: aroK (J114_13590).
Step 6: Shikimate 3-phosphate <=> 5-O-(1-Carboxyvinyl)-3-phosphoshikimate. Phosphoenolpyruvate + Shikimate 3-phosphate <=> Orthophosphate + 5-O-(1-Carboxyvinyl)-3-phosphoshikimate (R03460, EC 2.5.1.19). Catalysed by 3-phosphoshikimate 1-carboxyvinyltransferase: J114_17305.
Step 7: 5-O-(1-Carboxyvinyl)-3-phosphoshikimate <=> Chorismate. 5-O-(1-Carboxyvinyl)-3-phosphoshikimate <=> Chorismate + Orthophosphate (R01714, EC 4.2.3.5). Catalysed by chorismate synthase: J114_13595.

[Tryptophan biosynthesis, chorismate => tryptophan (module M00023, partly present)]
Step 1: Chorismate <=> Anthranilate. Chorismate + Ammonia <=> Anthranilate + Pyruvate + H2O (R00985, EC 4.1.3.27). Catalysed by anthranilate synthase component I: J114_08605. Alternatively: Chorismate + L-Glutamine <=> Anthranilate + Pyruvate + L-Glutamate (R00986, EC 4.1.3.27). Catalysed by anthranilate synthase component I: J114_08605.
Step 2: Anthranilate <=> N-(5-Phospho-D-ribosyl)anthranilate. N-(5-Phospho-D-ribosyl)anthranilate + Diphosphate <=> Anthranilate + 5-Phospho-alpha-D-ribose 1-diphosphate (R01073, EC 2.4.2.18). Catalysed by anthranilate phosphoribosyltransferase: trpD (J114_11745).
Step 3: N-(5-Phospho-D-ribosyl)anthranilate <=> 1-(2-Carboxyphenylamino)-1-deoxy-D-ribulose 5-phosphate (R03509, EC 5.3.1.24). Catalysed by phosphoribosyl isomerase A: J114_08575.
Step 4: 1-(2-Carboxyphenylamino)-1-deoxy-D-ribulose 5-phosphate <=> Indoleglycerol phosphate. 1-(2-Carboxyphenylamino)-1-deoxy-D-ribulose 5-phosphate <=> Indoleglycerol phosphate + CO2 + H2O (R03508, EC 4.1.1.48). Catalysed by indole-3-glycerol phosphate synthase: trpC (J114_08615).
Step 5: Indoleglycerol phosphate <=> L-Tryptophan. L-Serine + Indoleglycerol phosphate <=> L-Tryptophan + D-Glyceraldehyde 3-phosphate + H2O (R02722, EC 4.2.1.20). Catalysed by tryptophan synthase alpha chain: trpA (J114_08625); tryptophan synthase beta chain: J114_08620.

[De novo pyrimidine biosynthesis, glutamine (+ PRPP) => UMP (module M00051, partly present)]
Step 1: L-Glutamine <=> Carbamoyl phosphate. Reaction R00575 (carB, J114_07420), as in step 2 of module M00978.
Step 2: Carbamoyl phosphate <=> N-Carbamoyl-L-aspartate. Carbamoyl phosphate + L-Aspartate <=> Orthophosphate + N-Carbamoyl-L-aspartate (R01397, EC 2.1.3.2). Catalysed by aspartate carbamoyltransferase catalytic subunit: pyrB (J114_07405).
Step 3: N-Carbamoyl-L-aspartate <=> (S)-Dihydroorotate. (S)-Dihydroorotate + H2O <=> N-Carbamoyl-L-aspartate (R01993, EC 3.5.2.3). Catalysed by dihydroorotase: pyrC (J114_07410).
Step 4: (S)-Dihydroorotate <=> Orotate. (S)-Dihydroorotate + Quinone <=> Orotate + Hydroquinone (R01868, EC 1.3.5.2). Catalysed by dihydroorotate dehydrogenase: J114_11470.
Step 5: Orotate + 5-Phospho-alpha-D-ribose 1-diphosphate <=> Orotidine 5'-phosphate. Orotidine 5'-phosphate + Diphosphate <=> Orotate + 5-Phospho-alpha-D-ribose 1-diphosphate (R01870, EC 2.4.2.10). Catalysed by orotate phosphoribosyltransferase: pyrE (J114_02035).
Step 6: Orotidine 5'-phosphate <=> UMP. Orotidine 5'-phosphate <=> UMP + CO2 (R00965, EC 4.1.1.23). Catalysed by orotidine-5'-phosphate decarboxylase: pyrF (J114_07430).

[F420 biosynthesis, archaea (module M00378, partly present)]
Step 1: 5-Amino-6-(1-D-ribitylamino)uracil <=> 5-Amino-5-(4-hydroxybenzyl)-6-(D-ribitylimino)-5,6-dihydrouracil. 5-Amino-6-(1-D-ribitylamino)uracil + L-Tyrosine + S-Adenosyl-L-methionine <=> 5-Amino-5-(4-hydroxybenzyl)-6-(D-ribitylimino)-5,6-dihydrouracil + Iminoglycine + L-Methionine + 5'-Deoxyadenosine (R12161, EC 2.5.1.147). Catalysed by FO synthase: fbiC (J114_06345).
Step 2: 5-Amino-5-(4-hydroxybenzyl)-6-(D-ribitylimino)-5,6-dihydrouracil <=> 7,8-Didemethyl-8-hydroxy-5-deazariboflavin. 5-Amino-5-(4-hydroxybenzyl)-6-(D-ribitylimino)-5,6-dihydrouracil + S-Adenosyl-L-methionine <=> 7,8-Didemethyl-8-hydroxy-5-deazariboflavin + Ammonia + L-Methionine + 5'-Deoxyadenosine (R12162, EC 4.3.1.32). Catalysed by FO synthase: fbiC.
Step 3: New starting compound: (2S)-2-Phospholactate <=> (2S)-Lactyl-2-diphospho-5'-guanosine. (2S)-2-Phospholactate + GTP <=> (2S)-Lactyl-2-diphospho-5'-guanosine + Diphosphate (R09397, EC 2.7.7.68). Catalysed by 2-phospho-L-lactate/phosphoenolpyruvate guanylyltransferase: J114_15935.
Step 4: (2S)-Lactyl-2-diphospho-5'-guanosine + 7,8-Didemethyl-8-hydroxy-5-deazariboflavin <=> Coenzyme F420-0. 7,8-Didemethyl-8-hydroxy-5-deazariboflavin + (2S)-Lactyl-2-diphospho-5'-guanosine <=> Coenzyme F420-0 + GMP (R09398, EC 2.7.8.28). Catalysed by LPPG:FO 2-phospho-L-lactate transferase: J114_17480.
Step 5: Coenzyme F420-0 <=> Coenzyme F420-1. Coenzyme F420-0 + GTP + L-Glutamate <=> Coenzyme F420-1 + GDP + Orthophosphate (R09399, EC 6.3.2.31). Catalysed by dehydro coenzyme F420 reductase / coenzyme F420-0:L-glutamate ligase / coenzyme F420-1:gamma-L-glutamate ligase: J114_17485.
Step 6: Coenzyme F420-1 <=> Coenzyme F420. Coenzyme F420-1 + GTP + L-Glutamate <=> Coenzyme F420 + GDP + Orthophosphate (R09400, EC 6.3.2.34). Catalysed by dehydro coenzyme F420 reductase / coenzyme F420-0:L-glutamate ligase / coenzyme F420-1:gamma-L-glutamate ligase: J114_17485.

[Arginine biosynthesis, glutamate => acetylcitrulline => arginine (module M00845, partly present)]
Step 1: L-Glutamate <=> N-Acetyl-L-glutamate. Acetyl-CoA + L-Glutamate <=> CoA + N-Acetyl-L-glutamate (R00259, EC 2.3.1.1). Catalysed by amino-acid N-acetyltransferase: J114_14660; N-acetylglutamate synthase: J114_02275.
Step 2: N-Acetyl-L-glutamate <=> N-Acetyl-L-glutamate 5-phosphate. ATP + N-Acetyl-L-glutamate <=> ADP + N-Acetyl-L-glutamate 5-phosphate (R02649, EC 2.7.2.8). Catalysed by acetylglutamate kinase: J114_08845.
Step 3: N-Acetyl-L-glutamate 5-phosphate <=> N-Acetyl-L-glutamate 5-semialdehyde. N-Acetyl-L-glutamate 5-semialdehyde + Orthophosphate + NADP+ <=> N-Acetyl-L-glutamate 5-phosphate + NADPH + H+ (R03443, EC 1.2.1.38). Catalysed by N-acetyl-gamma-glutamyl-phosphate reductase: argC (J114_08830).
Step 4: N-Acetyl-L-glutamate 5-semialdehyde <=> N-Acetylornithine. N-Acetylornithine + 2-Oxoglutarate <=> N-Acetyl-L-glutamate 5-semialdehyde + L-Glutamate (R02283, EC 2.6.1.11). Catalysed by acetylornithine/N-succinyldiaminopimelate aminotransferase: argD.
Step 5: N-Acetylornithine + Carbamoyl phosphate <=> N-Acetyl-L-citrulline. Reaction R07245. No gene is listed for this step.
Step 6: N-Acetyl-L-citrulline <=> L-Citrulline. Reaction R09107. No gene is listed for this step.
Step 7: L-Citrulline + L-Aspartate <=> N-(L-Arginino)succinate. Reaction R01954 (J114_08865), as in step 4 of module M00978.
Step 8: N-(L-Arginino)succinate <=> L-Arginine + Fumarate. Reaction R01086 (J114_08870), as in step 5 of module M00978.

[Thiamine biosynthesis, prokaryotes, AIR (+ DXP/glycine) => TMP/TPP (module M00895, partly present)]
Step 1: Sulfur-carrier protein <=> Adenylyl-[sulfur-carrier protein]. Reaction R07459. No gene is listed for this step.
Step 2: Adenylyl-[sulfur-carrier protein] <=> Thiocarboxy-[sulfur-carrier protein]. Reaction R07461. No gene is listed for this step.
Step 3: New starting compound: Glycine <=> Iminoglycine. Glycine + Oxygen <=> Iminoglycine + Hydrogen peroxide (R07463, EC 1.4.3.19). Catalysed by glycine oxidase: J114_02205.
Step 4: 1-Deoxy-D-xylulose 5-phosphate + Iminoglycine + Thiocarboxy-[sulfur-carrier protein] <=> 2-[(2R,5Z)-2-Carboxy-4-methylthiazol-5(2H)-ylidene]ethyl phosphate. 1-Deoxy-D-xylulose 5-phosphate + Iminoglycine + Thiocarboxy-[sulfur-carrier protein] <=> 2-[(2R,5Z)-2-Carboxy-4-methylthiazol-5(2H)-ylidene]ethyl phosphate + Sulfur-carrier protein + 2 H2O (R10247, EC 2.8.1.10). Catalysed by thiazole synthase: thiG (J114_02215).
Step 5: 2-[(2R,5Z)-2-Carboxy-4-methylthiazol-5(2H)-ylidene]ethyl phosphate <=> 2-(2-Carboxy-4-methylthiazol-5-yl)ethyl phosphate. Reaction R09977. No gene is listed for this step.
Step 6: New starting compound: Aminoimidazole ribotide <=> 4-Amino-2-methyl-5-(phosphooxymethyl)pyrimidine. Aminoimidazole ribotide + S-Adenosyl-L-methionine <=> 4-Amino-2-methyl-5-(phosphooxymethyl)pyrimidine + 5'-Deoxyadenosine + L-Methionine + Formate + CO (R03472, EC 4.1.99.17). Catalysed by phosphomethylpyrimidine synthase: J114_02250.
Step 7: 4-Amino-2-methyl-5-(phosphooxymethyl)pyrimidine <=> 4-Amino-5-hydroxymethyl-2-methylpyrimidine diphosphate. ATP + 4-Amino-2-methyl-5-(phosphooxymethyl)pyrimidine <=> ADP + 4-Amino-5-hydroxymethyl-2-methylpyrimidine diphosphate (R04509, EC 2.7.4.7). Catalysed by hydroxymethylpyrimidine/phosphomethylpyrimidine kinase: J114_02245.
Step 8: 4-Amino-5-hydroxymethyl-2-methylpyrimidine diphosphate + 2-(2-Carboxy-4-methylthiazol-5-yl)ethyl phosphate <=> Thiamin monophosphate. 4-Amino-5-hydroxymethyl-2-methylpyrimidine diphosphate + 2-(2-Carboxy-4-methylthiazol-5-yl)ethyl phosphate <=> Thiamin monophosphate + Diphosphate + CO2 (R10712, EC 2.5.1.3). Catalysed by thiamine-phosphate pyrophosphorylase: thiE (J114_02200).
Step 9: Thiamin monophosphate <=> Thiamin diphosphate. ATP + Thiamin monophosphate <=> ADP + Thiamin diphosphate (R00617, EC 2.7.4.16). Catalysed by thiamine-monophosphate kinase: J114_15905.

[Trehalose biosynthesis, D-glucose-1P => trehalose (module M00565, partly present)]
Step 1: D-Glucose 1-phosphate <=> ADP-glucose. Reaction R00948 (glgC), as in step 3 of module M00854.
Step 2: ADP-glucose <=> Amylose. Reaction R02421. No gene is listed for this step.
Step 3: Amylose <=> Starch. Reaction R02110 (J114_07135, J114_16200), as in step 5 of module M00854.
Step 4: Starch <=> Maltodextrin. Starch + n H2O <=> (n+1) Maltodextrin (R11261, EC 3.2.1.68). Catalysed by isoamylase: J114_08395.
Step 5: Maltodextrin <=> 1-alpha-D-[(1->4)-alpha-D-Glucosyl](n-1)-alpha-D-glucopyranoside (R01824, EC 5.4.99.15). Catalysed by (1->4)-alpha-D-glucan 1-alpha-D-glucosylmutase: J114_08390.
Step 6: 1-alpha-D-[(1->4)-alpha-D-Glucosyl](n-1)-alpha-D-glucopyranoside <=> alpha,alpha-Trehalose. 1-alpha-D-[(1->4)-alpha-D-Glucosyl](n-1)-alpha-D-glucopyranoside + H2O <=> alpha,alpha-Trehalose + Maltodextrin (R11256, EC 3.2.1.141). Catalysed by maltooligosyltrehalose trehalohydrolase: J114_08385.

[Molybdenum cofactor biosynthesis, GTP => molybdenum cofactor (module M00880, partly present)]
Step 1: GTP <=> (8S)-3',8-Cyclo-7,8-dihydroguanosine 5'-triphosphate. GTP + S-Adenosyl-L-methionine + Reduced acceptor <=> (8S)-3',8-Cyclo-7,8-dihydroguanosine 5'-triphosphate + 5'-Deoxyadenosine + L-Methionine + Acceptor (R09394, EC 4.1.99.22). Catalysed by GTP 3',8-cyclase: moaA (J114_04630), J114_16630.
Step 2: (8S)-3',8-Cyclo-7,8-dihydroguanosine 5'-triphosphate <=> Precursor Z. (8S)-3',8-Cyclo-7,8-dihydroguanosine 5'-triphosphate + H2O <=> Precursor Z + Diphosphate (R11372, EC 4.6.1.17). Catalysed by cyclic pyranopterin monophosphate synthase: moaC (J114_04605), moaC (J114_16640), moaC (J114_17825).
Step 3: Precursor Z <=> Molybdopterin. Precursor Z + 2 Thiocarboxy-[sulfur-carrier protein] <=> Molybdopterin + 2 Sulfur-carrier protein (R09395, EC 2.8.1.12). Catalysed by molybdopterin synthase catalytic subunit: J114_04615, J114_16680; MoaE-MoaD fusion protein: J114_17820.
Step 4: Molybdopterin <=> Adenylated molybdopterin. Reaction R09726. No gene is listed for this step.
Step 5: Adenylated molybdopterin <=> Molybdoenzyme molybdenum cofactor. Adenylated molybdopterin + Molybdate <=> Molybdoenzyme molybdenum cofactor + AMP + H2O (R09735, EC 2.10.1.1). Catalysed by molybdopterin molybdotransferase: J114_02325, J114_05350.

[Galactofuranan biosynthesis, decaprenyl phosphate + UDP-GlcNAc (+ dTDP-Rha/UDP-Galf) => GL-5 (module M00888, partly present)]
Step 1: Decaprenol phosphate + UDP-N-acetyl-D-glucosamine <=> GlcNAc-pyrophosphoryldecaprenol. UDP-N-acetyl-D-glucosamine + Decaprenol phosphate <=> UMP + GlcNAc-pyrophosphoryldecaprenol (R12075, EC 2.7.8.35). Catalysed by UDP-GlcNAc:undecaprenyl-phosphate/decaprenyl-phosphate GlcNAc-1-phosphate transferase: J114_07015.
Step 2: GlcNAc-pyrophosphoryldecaprenol + dTDP-L-rhamnose <=> Rhamnosyl-N-acetyl-glucosaminyl-decaprenyl diphosphate. Reaction R12077. No gene is listed for this step.
Step 3: Rhamnosyl-N-acetyl-glucosaminyl-decaprenyl diphosphate + UDP-alpha-D-galactofuranose <=> Glycolipid 3. UDP-alpha-D-galactofuranose + Rhamnosyl-N-acetyl-glucosaminyl-decaprenyl diphosphate <=> UDP + Glycolipid 3 (R12078, EC 2.4.1.287). Catalysed by rhamnopyranosyl-N-acetylglucosaminyl-diphospho-decaprenol beta-1,3/1,4-galactofuranosyltransferase: J114_20205.
Step 4: Glycolipid 3 <=> Glycolipid 4. UDP-alpha-D-galactofuranose + Glycolipid 3 <=> UDP + Glycolipid 4 (R12079, EC 2.4.1.287). Catalysed by rhamnopyranosyl-N-acetylglucosaminyl-diphospho-decaprenol beta-1,3/1,4-galactofuranosyltransferase: J114_20205.
Step 5: Glycolipid 4 <=> Glycolipid 5. UDP-alpha-D-galactofuranose + Glycolipid 4 <=> UDP + Glycolipid 5 (R12080, EC 2.4.1.288). Catalysed by galactofuranosylgalactofuranosylrhamnosyl-N-acetylglucosaminyl-diphospho-decaprenol beta-1,5/1,6-galactofuranosyltransferase: J114_20340.

[Phenylalanine biosynthesis, chorismate => phenylpyruvate => phenylalanine (module M00024, partly present)]
Step 1: Chorismate <=> Prephenate (R01715, EC 5.4.99.5). Catalysed by chorismate mutase: J114_05085, J114_10045.
Step 2: Prephenate <=> Phenylpyruvate. Prephenate <=> Phenylpyruvate + H2O + CO2 (R01373, EC 4.2.1.51). Catalysed by prephenate dehydratase: J114_20505.
Step 3: Phenylpyruvate <=> L-Phenylalanine. L-Phenylalanine + 2-Oxoglutarate <=> Phenylpyruvate + L-Glutamate (R00694, EC 2.6.1.9). Catalysed by histidinol-phosphate aminotransferase: J114_08560, J114_11950.
